Methane metabolism - Brucella canis SVA13
KEGG pathway bcas00680
Organism: Brucella canis SVA13 (Prokaryotes > Bacteria > Alphaproteobacteria > Brucella)
Projected from a reference pathway through KEGG orthologs, so not all of it need apply to this organism.
Class: Metabolism > Energy metabolism

## Serine biosynthesis, glycerate-3P => serine (module M00020, complete in this genome)
1. 3-Phospho-D-glycerate => 3-Phosphonooxypyruvate. 3-Phospho-D-glycerate + NAD+ <=> 3-Phosphonooxypyruvate + NADH + H+ (R01513, EC 1.1.1.95). Catalysed by D-3-phosphoglycerate dehydrogenase / 2-oxoglutarate reductase: DA85_12665, DA85_08115.
2. 3-Phosphonooxypyruvate => O-Phospho-L-serine. O-Phospho-L-serine + 2-Oxoglutarate <=> 3-Phosphonooxypyruvate + L-Glutamate (R04173, EC 2.6.1.52). Catalysed by phosphoserine aminotransferase: DA85_08125.
3. O-Phospho-L-serine => L-Serine. O-Phospho-L-serine + H2O <=> L-Serine + Orthophosphate (R00582, EC 3.1.3.3). Catalysed by phosphoserine phosphatase: DA85_06670.

## Formaldehyde assimilation, xylulose monophosphate pathway (module M00344, partly present)
1. Formaldehyde => Glycerone. Reaction R01440. No gene is listed for this step.
2. Glycerone => Glycerone phosphate. Reaction R01011. No gene is listed for this step.
3. Glycerone phosphate <=> D-Fructose 1,6-bisphosphate. D-Fructose 1,6-bisphosphate <=> Glycerone phosphate + D-Glyceraldehyde 3-phosphate (R01068, EC 4.1.2.13). Catalysed by fructose-bisphosphate aldolase, class II: DA85_14640.
4. D-Fructose 1,6-bisphosphate => D-Fructose 6-phosphate. D-Fructose 1,6-bisphosphate + H2O <=> D-Fructose 6-phosphate + Orthophosphate (R00762, EC 3.1.3.11). Catalysed by fructose-1,6-bisphosphatase I: DA85_14645; fructose-1,6-bisphosphatase II / sedoheptulose-1,7-bisphosphatase: glpX (DA85_06100).

## Further reactions
- Glycine => L-Serine. 5,10-Methylenetetrahydrofolate + Glycine + H2O <=> Tetrahydrofolate + L-Serine (R00945, EC 2.1.2.1). Catalysed by glycine hydroxymethyltransferase: glyA (DA85_03630).
- D-Glycerate => 2-Phospho-D-glycerate. D-Glycerate + ATP <=> 2-Phospho-D-glycerate + ADP (R08572, EC 2.7.1.165). Catalysed by glycerate 2-kinase: DA85_01725.
- 2-Phospho-D-glycerate <=> Phosphoenolpyruvate. 2-Phospho-D-glycerate <=> Phosphoenolpyruvate + H2O (R00658, EC 4.2.1.11). Catalysed by enolase 1/2/3: eno (DA85_05420).
- Oxaloacetate => (S)-Malate. (S)-Malate + NAD+ <=> Oxaloacetate + NADH + H+ (R00342, EC 1.1.1.37). Catalysed by malate dehydrogenase: DA85_09250.
- Acetate <=> Acetyl phosphate. ATP + Acetate <=> ADP + Acetyl phosphate (R00315, EC 2.7.2.1). Catalysed by acetate kinase: DA85_12325.
- Acetate <=> Acetyl-CoA. ATP + Acetate + CoA <=> AMP + Diphosphate + Acetyl-CoA (R00235, EC 6.2.1.1). Catalysed by acetyl-CoA synthetase: DA85_08685, DA85_12650.
- (2R)-3-Sulfolactate => 3-Sulfopyruvate. (2R)-3-Sulfolactate + NAD+ <=> 3-Sulfopyruvate + NADH + H+ (R07136, EC 1.1.1.37). Catalysed by malate dehydrogenase: DA85_09250.
- L-Serine => 5,10-Methylenetetrahydromethanopterin. L-Serine + 5,6,7,8-Tetrahydromethanopterin <=> 5,10-Methylenetetrahydromethanopterin + Glycine + H2O (R09099, EC 2.1.2.1). Catalysed by glycine hydroxymethyltransferase: glyA.
- 2-Phospho-D-glycerate <=> 3-Phospho-D-glycerate (R01518, EC 5.4.2.11). Catalysed by 2,3-bisphosphoglycerate-dependent phosphoglycerate mutase: DA85_15530.
- S-(Hydroxymethyl)glutathione => S-Formylglutathione. S-(Hydroxymethyl)glutathione + NAD+ <=> S-Formylglutathione + NADH + H+ (R06983, EC 1.1.1.284). Catalysed by S-(hydroxymethyl)glutathione dehydrogenase / alcohol dehydrogenase: DA85_00635.
- S-Formylglutathione => Formate. S-Formylglutathione + H2O <=> Formate + Glutathione (R00527, EC 3.1.2.12). Catalysed by S-formylglutathione hydrolase: DA85_00620.

## Modules complete in this genome
- Serine biosynthesis, glycerate-3P => serine (M00020)
